Model Exported from COBRA Toolbox (hongzhonglu/yeast_GEM_multi_omics_analysis): Citrate cycle (TCA cycle)
Organism: Saccharomyces cerevisiae S288C
16 reactions and 21 genes.

1. citrate to cis-aconitate(3-), cytoplasmic (r_0303)
   citrate <-> cis-aconitate + H2O  (cytoplasm)
   Genes: ACO1 [YLR304C]

2. cis-aconitate(3-) to isocitrate (r_2305)
   cis-aconitate + H2O <-> isocitrate  (cytoplasm)
   Genes: ACO1 [YLR304C]

3. isocitrate dehydrogenase (NADP) (r_0659)
   isocitrate + NADP(+) <-> 2-oxoglutarate + CO2 + NADPH  (cytoplasm)
   Genes: IDP2 [YLR174W]

4. fumarase, cytoplasmic (r_0452)
   fumarate + H2O <-> (S)-malate  (cytoplasm)
   Genes: FUM1 [YPL262W]

5. malate dehydrogenase, cytoplasmic (r_0714)
   (S)-malate + NAD <-> H+ + NADH + oxaloacetate  (cytoplasm)
   Genes: MDH2 [YOL126C]

6. malate dehydrogenase, peroxisomal (r_0715)
   (S)-malate + NAD <-> H+ + NADH + oxaloacetate  (cytoplasm)
   Genes: MDH3 [YDL078C]

7. succinate dehydrogenase (ubiquinone-6) (r_1021)
   succinate + ubiquinone-6 <-> fumarate + ubiquinol-6  (cytoplasm)
   Genes: (SDH4 [YDR178W] and SDH9 [YJL045W] and SDH3 [YKL141W] and SDH2 [YLL041C]) or (SDH4 [YDR178W] and SDH3 [YKL141W] and SDH1 [YKL148C] and SDH2 [YLL041C]) or (SHH4 [YLR164W] and SDH9 [YJL045W] and SDH3 [YKL141W] and SDH2 [YLL041C])

8. fumarase (r_0451)
   fumarate + H2O <-> (S)-malate  (cytoplasm)
   Genes: FUM1 [YPL262W]

9. malate dehydrogenase (r_0713)
   (S)-malate + NAD <-> H+ + NADH + oxaloacetate  (cytoplasm)
   Genes: MDH1 [YKL085W]

10. citrate synthase (r_0300)
   acetyl-CoA + H2O + oxaloacetate -> citrate + CoA + H+  (cytoplasm)
   Genes: CIT1 [YNR001C] or CIT3 [YPR001W]

11. citrate to cis-aconitate(3-) (r_0302)
   citrate <-> cis-aconitate + H2O  (cytoplasm)
   Genes: ACO1 [YLR304C]

12. cis-aconitate(3-) to isocitrate (r_0280)
   cis-aconitate + H2O <-> isocitrate  (cytoplasm)
   Genes: ACO1 [YLR304C]

13. isocitrate dehydrogenase (NAD+) (r_0658)
   isocitrate + NAD -> 2-oxoglutarate + CO2 + NADH  (cytoplasm)
   Genes: IDH1 [YNL037C] and IDH2 [YOR136W]

14. oxoglutarate dehydrogenase (lipoamide) (r_0832)
   2-oxoglutarate + H+ + lipoamide -> CO2 + S(8)-succinyldihydrolipoamide  (cytoplasm)
   Genes: (KGD2 [YDR148C] and LPD1 [YFL018C] and KGD1 [YIL125W] and KGD4 [YFR049W]) or (KGD2 [YDR148C] and LPD1 [YFL018C] and KGD1 [YIL125W])

15. oxoglutarate dehydrogenase (dihydrolipoamide S-succinyltransferase) (r_0831)
   CoA + S(8)-succinyldihydrolipoamide -> dihydrolipoamide + succinyl-CoA  (cytoplasm)
   Genes: (KGD2 [YDR148C] and LPD1 [YFL018C] and KGD1 [YIL125W] and KGD4 [YFR049W]) or (KGD2 [YDR148C] and LPD1 [YFL018C] and KGD1 [YIL125W])

16. isocitrate dehydrogenase (r_2131)
   isocitrate + NADP(+) -> 2-oxoglutarate + CO2 + NADPH  (cytoplasm)
   Genes: IDP1 [YDL066W]